KBase model GCF_000484505.1: Alternate Carbon Metabolism
Organism: Clostridium autoethanogenum DSM 10061
3 reactions and 5 genes.
The model file names no subsystems; reactions are grouped by the subsystem or pathway that their identifiers have in BiGG, VMH, KEGG or MetaCyc, so a group may be only a fragment of its pathway.

- Glycolate + Ubiquinone-8 <=> Glyoxalate + Ubiquinol-8 in the cytosol. Glycolate oxidase, encoded by CAETHG_RS17055 and CAETHG_RS01815 and CAETHG_RS01160 and CAETHG_RS13190 and CAETHG_RS00560.
- Glycolate + Menaquinone 8 => Glyoxalate + Menaquinol 8 in the cytosol. Glycolate oxidase, encoded by CAETHG_RS17055 and CAETHG_RS01815 and CAETHG_RS01160 and CAETHG_RS13190 and CAETHG_RS00560.
- Glycolate + 2-Demethylmenaquinone 8 => Glyoxalate + 2-Demethylmenaquinol 8 in the cytosol. Glycolate oxidase, encoded by CAETHG_RS17055 and CAETHG_RS01815 and CAETHG_RS01160 and CAETHG_RS13190 and CAETHG_RS00560.

Genes: CAETHG_RS17055, CAETHG_RS01815, CAETHG_RS01160, CAETHG_RS13190, CAETHG_RS00560